Terpenoid backbone biosynthesis - Yersinia pestis Harbin35
KEGG pathway ypj00900
Organism: Yersinia pestis Harbin35 (Prokaryotes > Bacteria > Enterobacteria > Yersinia)
Genes are placed on KEGG's reference pathway by orthology. The organism may not use every step.
Class: Metabolism > Metabolism of terpenoids and polyketides

[C5 isoprenoid biosynthesis, non-mevalonate pathway (module M00096, partly present)]
Step 1: D-Glyceraldehyde 3-phosphate + Pyruvate <=> 1-Deoxy-D-xylulose 5-phosphate. Pyruvate + D-Glyceraldehyde 3-phosphate <=> 1-Deoxy-D-xylulose 5-phosphate + CO2 (R05636, EC 2.2.1.7). Catalysed by 1-deoxy-D-xylulose-5-phosphate synthase: dxs (CH55_1754).
Step 2: 1-Deoxy-D-xylulose 5-phosphate => 2-C-Methyl-D-erythritol 4-phosphate. 2-C-Methyl-D-erythritol 4-phosphate + NADP+ <=> 1-Deoxy-D-xylulose 5-phosphate + NADPH + H+ (R05688, EC 1.1.1.267). Catalysed by 1-deoxy-D-xylulose-5-phosphate reductoisomerase: dxr (CH55_3798).
Step 3: 2-C-Methyl-D-erythritol 4-phosphate => 4-(Cytidine 5'-diphospho)-2-C-methyl-D-erythritol. 2-C-Methyl-D-erythritol 4-phosphate + CTP <=> 4-(Cytidine 5'-diphospho)-2-C-methyl-D-erythritol + Diphosphate (R05633, EC 2.7.7.60). Catalysed by 2-C-methyl-D-erythritol 4-phosphate cytidylyltransferase: ispD (CH55_1940).
Step 4: 4-(Cytidine 5'-diphospho)-2-C-methyl-D-erythritol => 2-Phospho-4-(cytidine 5'-diphospho)-2-C-methyl-D-erythritol. 4-(Cytidine 5'-diphospho)-2-C-methyl-D-erythritol + ATP <=> 2-Phospho-4-(cytidine 5'-diphospho)-2-C-methyl-D-erythritol + ADP (R05634, EC 2.7.1.148). Catalysed by 4-diphosphocytidyl-2-C-methyl-D-erythritol kinase: ispE (CH55_720).
Step 5: 2-Phospho-4-(cytidine 5'-diphospho)-2-C-methyl-D-erythritol => 2-C-Methyl-D-erythritol 2,4-cyclodiphosphate. 2-Phospho-4-(cytidine 5'-diphospho)-2-C-methyl-D-erythritol <=> 2-C-Methyl-D-erythritol 2,4-cyclodiphosphate + CMP (R05637, EC 4.6.1.12). Catalysed by 2-C-methyl-D-erythritol 2,4-cyclodiphosphate synthase: ispF (CH55_1939).
Step 6: 2-C-Methyl-D-erythritol 2,4-cyclodiphosphate => 1-Hydroxy-2-methyl-2-butenyl 4-diphosphate. 2-C-Methyl-D-erythritol 2,4-cyclodiphosphate + 2 Reduced ferredoxin <=> 1-Hydroxy-2-methyl-2-butenyl 4-diphosphate + H2O + 2 Oxidized ferredoxin (R08689, EC 1.17.7.1). Catalysed by (E)-4-hydroxy-3-methylbut-2-enyl-diphosphate synthase: ispG (CH55_1395). Alternatively: 1-Hydroxy-2-methyl-2-butenyl 4-diphosphate + H2O + Oxidized flavodoxin <=> 2-C-Methyl-D-erythritol 2,4-cyclodiphosphate + Reduced flavodoxin (R10859, EC 1.17.7.3). Catalysed by (E)-4-hydroxy-3-methylbut-2-enyl-diphosphate synthase: ispG.
Step 7: 1-Hydroxy-2-methyl-2-butenyl 4-diphosphate => Isopentenyl diphosphate. 1-Hydroxy-2-methyl-2-butenyl 4-diphosphate + 2 Reduced ferredoxin + 2 H+ <=> Isopentenyl diphosphate + 2 Oxidized ferredoxin + H2O (R05884, EC 1.17.7.4). Catalysed by 4-hydroxy-3-methylbut-2-en-1-yl diphosphate reductase: ispH (CH55_2329).
Step 8: Isopentenyl diphosphate <=> Dimethylallyl diphosphate. Reaction R01123. No gene is listed for this step.

[C10-C20 isoprenoid biosynthesis, bacteria (module M00364, partly present)]
Step 1: Dimethylallyl diphosphate + Isopentenyl diphosphate => Geranyl diphosphate. Dimethylallyl diphosphate + Isopentenyl diphosphate <=> Diphosphate + Geranyl diphosphate (R01658, EC 2.5.1.1). Catalysed by farnesyl diphosphate synthase: ispA (CH55_1753).
Step 2: Geranyl diphosphate + Isopentenyl diphosphate => trans,trans-Farnesyl diphosphate. Geranyl diphosphate + Isopentenyl diphosphate <=> Diphosphate + trans,trans-Farnesyl diphosphate (R02003, EC 2.5.1.10). Catalysed by farnesyl diphosphate synthase: ispA.
Step 3: trans,trans-Farnesyl diphosphate + Isopentenyl diphosphate => Geranylgeranyl diphosphate. Reaction R02061. No gene is listed for this step.

[Further reactions]
- Acetoacetyl-CoA + Acetyl-CoA => (S)-3-Hydroxy-3-methylglutaryl-CoA. (S)-3-Hydroxy-3-methylglutaryl-CoA + CoA <=> Acetyl-CoA + H2O + Acetoacetyl-CoA (R01978, EC 2.3.3.10). Catalysed by hydroxymethylglutaryl-CoA synthase: CH55_1082.
- trans-Anhydromevalonate 5-phosphate => Isopentenyl phosphate. trans-Anhydromevalonate 5-phosphate <=> Isopentenyl phosphate + CO2 (R12895, EC 4.1.1.126). Catalysed by flavin prenyltransferase: CH55_32.
- 1-Hydroxy-2-methyl-2-butenyl 4-diphosphate => Dimethylallyl diphosphate. Dimethylallyl diphosphate + 2 Oxidized ferredoxin + H2O <=> 1-Hydroxy-2-methyl-2-butenyl 4-diphosphate + 2 Reduced ferredoxin + 2 H+ (R08210, EC 1.17.7.4). Catalysed by 4-hydroxy-3-methylbut-2-en-1-yl diphosphate reductase: ispH.
- trans,trans-Farnesyl diphosphate => di-trans,poly-cis-Undecaprenyl diphosphate. trans,trans-Farnesyl diphosphate + 8 Isopentenyl diphosphate <=> di-trans,poly-cis-Undecaprenyl diphosphate + 8 Diphosphate (R06447, EC 2.5.1.31). Catalysed by undecaprenyl diphosphate synthase: uppS (CH55_3799).
- trans,trans-Farnesyl diphosphate => all-trans-Octaprenyl diphosphate. trans,trans-Farnesyl diphosphate + 5 Isopentenyl diphosphate <=> all-trans-Octaprenyl diphosphate + 5 Diphosphate (R09248, EC 2.5.1.90). Catalysed by octaprenyl-diphosphate synthase: ispB (CH55_3349).
